# Nucleotide metabolism - Pectobacterium atrosepticum SCRI1043
KEGG pathway eca01232
Organism: Pectobacterium atrosepticum SCRI1043 (Prokaryotes > Bacteria > Enterobacteria > Pectobacterium)
Derived from the reference map by orthology, which does not show that the pathway is active here.
Class: Pathway map

## Deoxyribonucleotide biosynthesis, ADP/GDP/CDP/UDP => dATP/dGTP/dCTP/dUTP (module M00053, complete in this genome)
1) ADP => dADP. dADP + Thioredoxin disulfide + H2O <=> Thioredoxin + ADP (R02017, EC 1.17.4.1). Catalysed by ribonucleoside-diphosphate reductase alpha chain: nrdA (ECA1199), nrdE (ECA3337); ribonucleoside-diphosphate reductase beta chain: nrdB (ECA1198), nrdF (ECA3338).
2) dADP <=> dATP. ATP + dADP <=> ADP + dATP (R01137, EC 2.7.4.6). Catalysed by nucleoside-diphosphate kinase: ndk (ECA3224).
3) New starting compound: GDP => dGDP. dGDP + Thioredoxin disulfide + H2O <=> GDP + Thioredoxin (R02019, EC 1.17.4.1). Catalysed by ribonucleoside-diphosphate reductase alpha chain: nrdA, nrdE; ribonucleoside-diphosphate reductase beta chain: nrdB, nrdF.
4) dGDP <=> dGTP. ATP + dGDP <=> ADP + dGTP (R01857, EC 2.7.4.6). Catalysed by nucleoside-diphosphate kinase: ndk.
5) New starting compound: CDP => dCDP. dCDP + Thioredoxin disulfide + H2O <=> Thioredoxin + CDP (R02024, EC 1.17.4.1). Catalysed by ribonucleoside-diphosphate reductase alpha chain: nrdA, nrdE; ribonucleoside-diphosphate reductase beta chain: nrdB, nrdF.
6) dCDP <=> dCTP. ATP + dCDP <=> ADP + dCTP (R02326, EC 2.7.4.6). Catalysed by nucleoside-diphosphate kinase: ndk.
7) New starting compound: UDP <=> dUDP. dUDP + Thioredoxin disulfide + H2O <=> Thioredoxin + UDP (R02018, EC 1.17.4.1). Catalysed by ribonucleoside-diphosphate reductase alpha chain: nrdA, nrdE; ribonucleoside-diphosphate reductase beta chain: nrdB, nrdF.
8) dUDP <=> dUTP. ATP + dUDP <=> ADP + dUTP (R02331, EC 2.7.4.6). Catalysed by nucleoside-diphosphate kinase: ndk.

## Pyrimidine deoxyribonucleotide biosynthesis, UDP => dTTP (module M00938, complete in this genome)
1) UDP <=> dUDP. Reaction R02018 (nrdA, nrdE, nrdB, nrdF), as in step 7 of module M00053.
2) dUDP <=> dUTP. Reaction R02331 (ndk), as in step 8 of module M00053.
3) dUTP => dUMP. dUTP + H2O <=> dUMP + Diphosphate (R02100, EC 3.6.1.23). Catalysed by dUTP diphosphatase: dut (ECA0143).
4) dUMP => dTMP. dUMP + 5,10-Methylenetetrahydrofolate <=> Dihydrofolate + dTMP (R02101, EC 2.1.1.45). Catalysed by thymidylate synthase: thyA (ECA0988).
5) dTMP => dTDP. ATP + dTMP <=> ADP + dTDP (R02094, EC 2.7.4.9). Catalysed by dTMP kinase: tmk (ECA1802).
6) dTDP <=> dTTP. ATP + dTDP <=> ADP + dTTP (R02093, EC 2.7.4.6). Catalysed by nucleoside-diphosphate kinase: ndk.

## Guanine ribonucleotide biosynthesis, IMP => GDP,GTP (module M00050, complete in this genome)
1) IMP => Xanthosine 5'-phosphate. IMP + NAD+ + H2O <=> Xanthosine 5'-phosphate + NADH + H+ (R01130, EC 1.1.1.205). Catalysed by IMP dehydrogenase: guaB (ECA3209).
2) Xanthosine 5'-phosphate => GMP. ATP + Xanthosine 5'-phosphate + Ammonia <=> AMP + Diphosphate + GMP (R01230, EC 6.3.5.2). Catalysed by GMP synthase (glutamine-hydrolysing): ECA3005, guaA (ECA3208). Alternatively: ATP + Xanthosine 5'-phosphate + L-Glutamine + H2O <=> AMP + Diphosphate + GMP + L-Glutamate (R01231, EC 6.3.5.2). Catalysed by GMP synthase (glutamine-hydrolysing): ECA3005, guaA.
3) GMP <=> GDP. ATP + GMP <=> ADP + GDP (R00332, EC 2.7.4.8). Catalysed by guanylate kinase: gmk (ECA0040).
4) GDP <=> GTP. ATP + GDP <=> ADP + GTP (R00330, EC 2.7.4.6). Catalysed by nucleoside-diphosphate kinase: ndk.

## Pyrimidine ribonucleotide biosynthesis, UMP => UDP/UTP,CDP/CTP (module M00052, complete in this genome)
1) UMP <=> UDP. ATP + UMP <=> ADP + UDP (R00158, EC 2.7.4.22). Catalysed by uridylate kinase: pyrH (ECA1033).
2) UDP <=> UTP. ATP + UDP <=> ADP + UTP (R00156, EC 2.7.4.6). Catalysed by nucleoside-diphosphate kinase: ndk.
3) UTP => CTP. ATP + UTP + Ammonia <=> ADP + Orthophosphate + CTP (R00571, EC 6.3.4.2). Catalysed by CTP synthase: pyrG (ECA3567). Alternatively: ATP + UTP + L-Glutamine + H2O <=> ADP + Orthophosphate + CTP + L-Glutamate (R00573, EC 6.3.4.2). Catalysed by CTP synthase: pyrG.
4) CTP <=> CDP. ATP + CDP <=> ADP + CTP (R00570, EC 2.7.4.6). Catalysed by nucleoside-diphosphate kinase: ndk.

## Adenine ribonucleotide biosynthesis, IMP => ADP,ATP (module M00049, complete in this genome)
1) IMP => N6-(1,2-Dicarboxyethyl)-AMP. GTP + IMP + L-Aspartate <=> GDP + Orthophosphate + N6-(1,2-Dicarboxyethyl)-AMP (R01135, EC 6.3.4.4). Catalysed by adenylosuccinate synthase: purA (ECA3929).
2) N6-(1,2-Dicarboxyethyl)-AMP => AMP. N6-(1,2-Dicarboxyethyl)-AMP <=> Fumarate + AMP (R01083, EC 4.3.2.2). Catalysed by adenylosuccinate lyase: purB (ECA2444), ECA4197.
3) AMP <=> ADP. ATP + AMP <=> 2 ADP (R00127, EC 2.7.4.3). Catalysed by adenylate kinase: adk (ECA1180).
4) ADP <=> ATP. ATP + NDP <=> ADP + Nucleoside triphosphate (R00331, EC 2.7.4.6). Catalysed by nucleoside-diphosphate kinase: ndk.

## Adenine ribonucleotide degradation, AMP => Urate (module M00958, partly present)
1) AMP => IMP. Reaction R00181. No gene is listed for this step.
2) IMP => Inosine. IMP + H2O <=> Inosine + Orthophosphate (R01126, EC 3.1.3.5, 3.1.3.-). Catalysed by 5'-nucleotidase / UDP-sugar diphosphatase: ushA (ECA1184); GMP/IMP 5'-nucleotidase: ECA4103.
3) From the substrate of step 1: AMP => Adenosine. AMP + H2O <=> Adenosine + Orthophosphate (R00183, EC 3.1.3.5). Catalysed by 5'-nucleotidase / UDP-sugar diphosphatase: ushA.
4) Adenosine => Inosine. Adenosine + H2O <=> Inosine + Ammonia (R01560, EC 3.5.4.4). Catalysed by adenosine deaminase: add (ECA2266); purine-nucleoside/S-methyl-5'-thioadenosine phosphorylase / adenosine deaminase: ECA3346.
5) Inosine <=> Hypoxanthine. Inosine + Orthophosphate <=> Hypoxanthine + alpha-D-Ribose 1-phosphate (R01863, EC 2.4.2.1). Catalysed by purine-nucleoside phosphorylase: deoD (ECA0730); purine-nucleoside/S-methyl-5'-thioadenosine phosphorylase / adenosine deaminase: ECA3346; purine/pyrimidine-nucleoside phosphorylase: ECA1104.
6) Hypoxanthine => Xanthine. Reaction R01768 or R01769. No gene is listed for this step.
7) Xanthine => Urate. Reaction R02103 or R02107. No gene is listed for this step.

## Guanine ribonucleotide degradation, GMP => Urate (module M00959, partly present)
1) GMP => Guanosine. GMP + H2O <=> Guanosine + Orthophosphate (R01227, EC 3.1.3.5, 3.1.3.-). Catalysed by 5'-nucleotidase / UDP-sugar diphosphatase: ushA; GMP/IMP 5'-nucleotidase: ECA4103.
2) Guanosine <=> Guanine. Guanosine + Orthophosphate <=> Guanine + alpha-D-Ribose 1-phosphate (R02147, EC 2.4.2.1). Catalysed by purine-nucleoside phosphorylase: deoD; purine-nucleoside/S-methyl-5'-thioadenosine phosphorylase / adenosine deaminase: ECA3346; purine/pyrimidine-nucleoside phosphorylase: ECA1104.
3) Guanine => Xanthine. Reaction R01676. No gene is listed for this step.
4) Xanthine => Urate. Reaction R02103 or R02107. No gene is listed for this step.

## Further reactions
* AMP => Adenine. AMP + H2O <=> Adenine + D-Ribose 5-phosphate (R00182, EC 3.2.2.4). Catalysed by AMP nucleosidase: amn (ECA1547); pyrimidine/purine-5'-nucleotide nucleosidase: ECA1019.
* Adenine <=> AMP. AMP + Diphosphate <=> Adenine + 5-Phospho-alpha-D-ribose 1-diphosphate (R00190, EC 2.4.2.7). Catalysed by adenine phosphoribosyltransferase: apt (ECA1175).
* Hypoxanthine => IMP. IMP + Diphosphate <=> Hypoxanthine + 5-Phospho-alpha-D-ribose 1-diphosphate (R01132, EC 2.4.2.8). Catalysed by hypoxanthine phosphoribosyltransferase: hpt (ECA3328).
* GMP => IMP. IMP + Ammonia + NADP+ <=> GMP + NADPH + H+ (R01134, EC 1.7.1.7). Catalysed by GMP reductase: guaC (ECA3801).
* dGTP => Deoxyguanosine. dGTP + H2O <=> Deoxyguanosine + Triphosphate (R01856, EC 3.1.5.1). Catalysed by dGTPase: dgt (ECA3302).
* dGMP => Deoxyguanosine. dGMP + H2O <=> Deoxyguanosine + Orthophosphate (R01968, EC 3.1.3.5, 3.1.3.89). Catalysed by 5'-deoxynucleotidase: ECA3034; 5'-nucleotidase / UDP-sugar diphosphatase: ushA.
* Deoxyguanosine <=> Guanine. Deoxyguanosine + Orthophosphate <=> Guanine + 2-Deoxy-D-ribose 1-phosphate (R01969, EC 2.4.2.1). Catalysed by purine-nucleoside phosphorylase: deoD.
* Guanine => GMP. GMP + Diphosphate <=> Guanine + 5-Phospho-alpha-D-ribose 1-diphosphate (R01229, EC 2.4.2.22, 2.4.2.8). Catalysed by hypoxanthine phosphoribosyltransferase: hpt; xanthine phosphoribosyltransferase: gpt (ECA3466).
* dGMP <=> dGDP. ATP + dGMP <=> ADP + dGDP (R02090, EC 2.7.4.8). Catalysed by guanylate kinase: gmk.
* CMP => Cytosine. CMP + H2O <=> Cytosine + D-Ribose 5-phosphate (R00510, EC 3.2.2.10). Catalysed by pyrimidine/purine-5'-nucleotide nucleosidase: ECA1019.
* Uracil => UMP. UMP + Diphosphate <=> Uracil + 5-Phospho-alpha-D-ribose 1-diphosphate (R00966, EC 2.4.2.9). Catalysed by uracil phosphoribosyltransferase: upp (ECA1255).
* UMP => Uridine. UMP + H2O <=> Uridine + Orthophosphate (R00963, EC 3.1.3.5). Catalysed by 5'-nucleotidase / UDP-sugar diphosphatase: ushA.
* Uridine => UMP. ATP + Uridine <=> ADP + UMP (R00964, EC 2.7.1.48). Catalysed by uridine kinase: udk (ECA1411).
* UMP => Uracil. UMP + H2O <=> Uracil + D-Ribose 5-phosphate (R12955, EC 3.2.2.10). Catalysed by pyrimidine/purine-5'-nucleotide nucleosidase: ECA1019.
* Uridine => UMP. GTP + Uridine <=> GDP + UMP (R00968, EC 2.7.1.48). Catalysed by uridine kinase: udk.
* Uridine <=> Uracil. Uridine + Orthophosphate <=> Uracil + alpha-D-Ribose 1-phosphate (R01876, EC 2.4.2.2, 2.4.2.3). Catalysed by uridine phosphorylase: udp (ECA0185); purine/pyrimidine-nucleoside phosphorylase: ECA1104.
* CMP => Cytidine. CMP + H2O <=> Cytidine + Orthophosphate (R00511, EC 3.1.3.5). Catalysed by 5'-nucleotidase / UDP-sugar diphosphatase: ushA.
* Cytidine => CMP. ATP + Cytidine <=> ADP + CMP (R00513, EC 2.7.1.48). Catalysed by uridine kinase: udk.
* CMP <=> CDP. ATP + CMP <=> ADP + CDP (R00512, EC 2.7.4.25). Catalysed by CMP/dCMP kinase: cmk (ECA2592).
* Cytidine => CMP. GTP + Cytidine <=> GDP + CMP (R00517, EC 2.7.1.48). Catalysed by uridine kinase: udk.
* Cytidine => Uridine. Cytidine + H2O <=> Uridine + Ammonia (R01878, EC 3.5.4.5). Catalysed by cytidine deaminase: cdd (ECA2830).
* Cytidine <=> Cytosine. Cytidine + Orthophosphate <=> Cytosine + alpha-D-Ribose 1-phosphate (R02296, EC 2.4.2.2). Catalysed by purine/pyrimidine-nucleoside phosphorylase: ECA1104.
* dUMP => dUDP. ATP + dUMP <=> ADP + dUDP (R02098, EC 2.7.4.9). Catalysed by dTMP kinase: tmk.
* dUMP => Deoxyuridine. dUMP + H2O <=> Deoxyuridine + Orthophosphate (R02102, EC 3.1.3.5, 3.1.3.89). Catalysed by 5'-deoxynucleotidase: ECA3034; 5'-nucleotidase / UDP-sugar diphosphatase: ushA.
* Deoxyuridine => dUMP. ATP + Deoxyuridine <=> ADP + dUMP (R02099, EC 2.7.1.21). Catalysed by thymidine kinase: tdk (ECA2327).
* dCMP => Deoxycytidine. dCMP + H2O <=> Deoxycytidine + Orthophosphate (R01664, EC 3.1.3.5, 3.1.3.89). Catalysed by 5'-deoxynucleotidase: ECA3034; 5'-nucleotidase / UDP-sugar diphosphatase: ushA.
* dCMP <=> dCDP. ATP + dCMP <=> ADP + dCDP (R01665, EC 2.7.4.25). Catalysed by CMP/dCMP kinase: cmk.
* Deoxycytidine => Deoxyuridine. Deoxycytidine + H2O <=> Deoxyuridine + Ammonia (R02485, EC 3.5.4.5). Catalysed by cytidine deaminase: cdd.
* dCTP => dUTP. dCTP + H2O <=> dUTP + Ammonia (R02325, EC 3.5.4.13). Catalysed by dCTP deaminase: dcd (ECA1412).
* dTMP => Thymidine. dTMP + H2O <=> Thymidine + Orthophosphate (R01569, EC 3.1.3.5, 3.1.3.89). Catalysed by 5'-deoxynucleotidase: ECA3034; 5'-nucleotidase / UDP-sugar diphosphatase: ushA.
* Thymidine => dTMP. ATP + Thymidine <=> ADP + dTMP (R01567, EC 2.7.1.21). Catalysed by thymidine kinase: tdk.
* dTMP => Thymine. dTMP + H2O <=> Thymine + 2-Deoxy-D-ribose 1-phosphate (R12956, EC 3.2.2.10). Catalysed by pyrimidine/purine-5'-nucleotide nucleosidase: ECA1019.
* Thymidine <=> Thymine. Thymidine + Orthophosphate <=> Thymine + 2-Deoxy-D-ribose 1-phosphate (R01570, EC 2.4.2.2, 2.4.2.4). Catalysed by thymidine phosphorylase: deoA (ECA0728); purine/pyrimidine-nucleoside phosphorylase: ECA1104.
* dTTP => dTMP. dTTP + H2O <=> dTMP + Diphosphate (R11323, EC 3.6.1.9, 3.6.1.-). Catalysed by nucleoside triphosphate diphosphatase: mazG (ECA3568); nucleoside triphosphate pyrophosphatase: ECA0270.
* Adenosine <=> Adenine. Adenosine + Orthophosphate <=> Adenine + alpha-D-Ribose 1-phosphate (R01561, EC 2.4.2.1). Catalysed by purine-nucleoside phosphorylase: deoD; purine-nucleoside/S-methyl-5'-thioadenosine phosphorylase / adenosine deaminase: ECA3346; purine/pyrimidine-nucleoside phosphorylase: ECA1104.
* Xanthine => Xanthosine 5'-phosphate. Xanthosine 5'-phosphate + Diphosphate <=> Xanthine + 5-Phospho-alpha-D-ribose 1-diphosphate (R02142, EC 2.4.2.22, 2.4.2.8). Catalysed by hypoxanthine phosphoribosyltransferase: hpt; xanthine phosphoribosyltransferase: gpt.
* Xanthosine 5'-phosphate => Xanthosine. Xanthosine 5'-phosphate + H2O <=> Xanthosine + Orthophosphate (R02719, EC 3.1.3.5). Catalysed by 5'-nucleotidase / UDP-sugar diphosphatase: ushA.
* Xanthosine <=> Xanthine. Xanthosine + Orthophosphate <=> Xanthine + alpha-D-Ribose 1-phosphate (R02297, EC 2.4.2.1). Catalysed by purine-nucleoside phosphorylase: deoD; purine/pyrimidine-nucleoside phosphorylase: ECA1104.
* ATP => AMP. ATP + H2O <=> AMP + Diphosphate (R00087, EC 3.6.1.9). Catalysed by nucleoside triphosphate diphosphatase: mazG.
* ATP => dATP. ATP + Formate <=> dATP + CO2 + H2O (R11634, EC 1.1.98.6). Catalysed by ribonucleoside-triphosphate reductase (formate): nrdD (ECA0375).
* GTP => GMP. GTP + H2O <=> GMP + Diphosphate (R00426, EC 3.6.1.9). Catalysed by nucleoside triphosphate diphosphatase: mazG.
* GTP => dGTP. GTP + Formate <=> dGTP + CO2 + H2O (R11633, EC 1.1.98.6). Catalysed by ribonucleoside-triphosphate reductase (formate): nrdD.
* UTP => UMP. UTP + H2O <=> UMP + Diphosphate (R00662, EC 3.6.1.9, 3.6.1.-). Catalysed by nucleoside triphosphate diphosphatase: mazG; nucleoside triphosphate pyrophosphatase: ECA0270; UTP pyrophosphatase: ECA3671.
* UTP => dUTP. UTP + Formate <=> dUTP + CO2 + H2O (R11635, EC 1.1.98.6). Catalysed by ribonucleoside-triphosphate reductase (formate): nrdD.
* CTP => CMP. CTP + H2O <=> CMP + Diphosphate (R00515, EC 3.6.1.9, 3.6.1.-). Catalysed by nucleoside triphosphate diphosphatase: mazG; nucleoside triphosphate pyrophosphatase: ECA0270.
* CTP => dCTP. CTP + Formate <=> dCTP + CO2 + H2O (R11636, EC 1.1.98.6). Catalysed by ribonucleoside-triphosphate reductase (formate): nrdD.
* XTP => Xanthosine 5'-phosphate. XTP + H2O <=> Xanthosine 5'-phosphate + Diphosphate (R02720, EC 3.6.1.66). Catalysed by XTP/dITP diphosphohydrolase: ECA3631.
* dIDP <=> dITP. ATP + dIDP <=> ADP + dITP (R03530, EC 2.7.4.6). Catalysed by nucleoside-diphosphate kinase: ndk.
* dITP => 2'-Deoxyinosine 5'-phosphate. dITP + H2O <=> 2'-Deoxyinosine 5'-phosphate + Diphosphate (R03531, EC 3.6.1.66). Catalysed by XTP/dITP diphosphohydrolase: ECA3631.
* 2'-Deoxyinosine 5'-phosphate => Deoxyinosine. 2'-Deoxyinosine 5'-phosphate + H2O <=> Deoxyinosine + Orthophosphate (R12958, EC 3.1.3.5, 3.1.3.89). Catalysed by 5'-deoxynucleotidase: ECA3034; 5'-nucleotidase / UDP-sugar diphosphatase: ushA.
* Deoxyinosine <=> Hypoxanthine. Deoxyinosine + Orthophosphate <=> Hypoxanthine + 2-Deoxy-D-ribose 1-phosphate (R02748, EC 2.4.2.1). Catalysed by purine-nucleoside phosphorylase: deoD.
* XTP => XDP. XTP + H2O <=> XDP + Orthophosphate (R12589, EC 3.6.1.73). Catalysed by inosine/xanthosine triphosphatase: ECA3898.
* ITP => IDP. ITP + H2O <=> IDP + Orthophosphate (R00719, EC 3.6.1.73). Catalysed by inosine/xanthosine triphosphatase: ECA3898.
* IDP <=> ITP. ATP + IDP <=> ADP + ITP (R00722, EC 2.7.4.6). Catalysed by nucleoside-diphosphate kinase: ndk.
* dAMP <=> dADP. ATP + dAMP <=> ADP + dADP (R01547, EC 2.7.4.3). Catalysed by adenylate kinase: adk.
* dAMP => Deoxyadenosine. dAMP + H2O <=> Deoxyadenosine + Orthophosphate (R02088, EC 3.1.3.5, 3.1.3.89). Catalysed by 5'-deoxynucleotidase: ECA3034; 5'-nucleotidase / UDP-sugar diphosphatase: ushA.
* Deoxyadenosine => Deoxyinosine. Deoxyadenosine + H2O <=> Deoxyinosine + Ammonia (R02556, EC 3.5.4.4). Catalysed by adenosine deaminase: add.
* Deoxyadenosine <=> Adenine. Deoxyadenosine + Orthophosphate <=> Adenine + 2-Deoxy-D-ribose 1-phosphate (R02557, EC 2.4.2.1). Catalysed by purine-nucleoside phosphorylase: deoD.

## Modules complete in this genome
* Adenine ribonucleotide biosynthesis, IMP => ADP,ATP (M00049)
* Guanine ribonucleotide biosynthesis, IMP => GDP,GTP (M00050)
* Pyrimidine ribonucleotide biosynthesis, UMP => UDP/UTP,CDP/CTP (M00052)
* Deoxyribonucleotide biosynthesis, ADP/GDP/CDP/UDP => dATP/dGTP/dCTP/dUTP (M00053)
* Pyrimidine deoxyribonucleotide biosynthesis, UDP => dTTP (M00938)
